eciSM966_batch (ecModels, model): Lysine degradation
Organism: an organism that the file does not name
45 reactions and 11 genes.

1. N6,N6,N6-Trimethyl-L-lysine,2-oxoglutarate:oxygen oxidoreductase (3-hydroxylating), EC 1.14.11.8
   2-oxoglutarate + H+ + N6,N6,N6-trimethyl-L-lysine + oxygen -> 3-hydroxy-N6,N6,N6-trimethyl-L-lysine + CO2 + succinate  (cytoplasm)
   Genes: KLMA_10537

2. 2-Oxoadipate:lipoamde 2-oxidoreductase(decarboxylating and acceptor-succinylating) (No1)
   2-oxoadipic acid [mitochondrion] + enzyme N6-(lipoyl)lysine [mitochondrion] + 2 H+ [mitochondrion] + 0.00020281 prot_W0TDY2 [cytoplasm] -> [dihydrolipoyllysine-residue succinyltransferase] S-glutaryldihydrolipoyllysine [mitochondrion] + CO2 [mitochondrion]
   Genes: KGD1

3. Glutaryl-CoA:dihydrolipoamide S-succinyltransferase (reversible) (No1)
   [dihydrolipoyllysine-residue succinyltransferase] S-glutaryldihydrolipoyllysine [mitochondrion] + CoA [mitochondrion] + 5.3112e-05 prot_W0TBX1 [cytoplasm] -> enzyme N6-(dihydrolipoyl)lysine [mitochondrion] + glutaryl-CoA [mitochondrion]
   Genes: KGD2

4. Glutaryl-CoA:dihydrolipoamide S-succinyltransferase (No1)
   enzyme N6-(dihydrolipoyl)lysine [mitochondrion] + glutaryl-CoA [mitochondrion] + 0.0023742 prot_W0TBX1 [cytoplasm] -> [dihydrolipoyllysine-residue succinyltransferase] S-glutaryldihydrolipoyllysine [mitochondrion] + CoA [mitochondrion]
   Genes: KGD2

5. L-2-Aminoadipate-6-semialdehyde:NAD+ 6-oxidoreductase (No1)
   H2O + L-allysine + NAD + 6.6613e-06 prot_W0TGV0 -> 2 H+ + L-2-aminoadipate + NADH  (cytoplasm)
   Genes: LYS2

6. L-2-Aminoadipate-6-semialdehyde:NAD+ 6-oxidoreductase (reversible) (No1)
   2 H+ + L-2-aminoadipate + NADH + 4.2088e-06 prot_W0TGV0 -> H2O + L-allysine + NAD  (cytoplasm)
   Genes: LYS2

7. L-2-Aminoadipate-6-semialdehyde:NADP+ 6-oxidoreductase (No1)
   H2O + L-allysine + NADP(+) + 6.6613e-06 prot_W0TGV0 -> 2 H+ + L-2-aminoadipate + NADPH  (cytoplasm)
   Genes: LYS2

8. L-2-Aminoadipate-6-semialdehyde:NADP+ 6-oxidoreductase (reversible) (No1)
   2 H+ + L-2-aminoadipate + NADPH + 4.2088e-06 prot_W0TGV0 -> H2O + L-allysine + NADP(+)  (cytoplasm)
   Genes: LYS2

9. protein lysine[c]+S-adenosyl-L-methionine[c]<=>protein N6-methyl-L-lysine[c]+S-adenosyl-L-homocysteine[c] (arm)
   protein lysine + S-adenosyl-L-methionine -> pmet_r_0729  (cytoplasm)
   Genes: CTM1 or DOT1 or GCD11 or SET1 or SET2 or SET5 or SET6

10. protein lysine[c]+S-adenosyl-L-methionine[c]<=>protein N6-methyl-L-lysine[c]+S-adenosyl-L-homocysteine[c] (No1)
   pmet_r_0729 + 0.0073099 prot_W0T679 -> H+ + protein N6-methyl-L-lysine + S-adenosyl-L-homocysteine  (cytoplasm)
   Genes: CTM1

11. protein lysine[c]+S-adenosyl-L-methionine[c]<=>protein N6-methyl-L-lysine[c]+S-adenosyl-L-homocysteine[c] (reversible) (arm)
   H+ + protein N6-methyl-L-lysine + S-adenosyl-L-homocysteine -> pmet_r_0729_REV  (cytoplasm)
   Genes: CTM1 or DOT1 or GCD11 or SET1 or SET2 or SET5 or SET6

12. protein lysine[c]+S-adenosyl-L-methionine[c]<=>protein N6-methyl-L-lysine[c]+S-adenosyl-L-homocysteine[c] (reversible) (No1)
   0.0073099 prot_W0T679 + pmet_r_0729_REV -> protein lysine + S-adenosyl-L-methionine  (cytoplasm)
   Genes: CTM1

13. S-adenosyl-L-methionine:cytochrome-c-L-lysine N6-methyltransferase (arm)
   protein N6-methyl-L-lysine + S-adenosyl-L-methionine -> pmet_r_0730  (cytoplasm)
   Genes: CTM1 or DOT1 or GCD11 or SET1 or SET2 or SET5 or SET6

14. S-adenosyl-L-methionine:cytochrome-c-L-lysine N6-methyltransferase (No1)
   0.0073099 prot_W0T679 + pmet_r_0730 -> H+ + protein N6,N6-dimethyl-L-lysine + S-adenosyl-L-homocysteine  (cytoplasm)
   Genes: CTM1

15. S-adenosyl-L-methionine:cytochrome-c-L-lysine N6-methyltransferase (reversible) (arm)
   H+ + protein N6,N6-dimethyl-L-lysine + S-adenosyl-L-homocysteine -> pmet_r_0730_REV  (cytoplasm)
   Genes: CTM1 or DOT1 or GCD11 or SET1 or SET2 or SET5 or SET6

16. S-adenosyl-L-methionine:cytochrome-c-L-lysine N6-methyltransferase (reversible) (No1)
   0.0073099 prot_W0T679 + pmet_r_0730_REV -> protein N6-methyl-L-lysine + S-adenosyl-L-methionine  (cytoplasm)
   Genes: CTM1

17. S-adenosyl-L-methionine:cytochrome-c-L-lysine N6-methyltransferase (arm)
   protein N6,N6-dimethyl-L-lysine + S-adenosyl-L-methionine -> pmet_r_0731  (cytoplasm)
   Genes: DOT1 or GCD11 or SET1 or SET2

18. S-adenosyl-L-methionine:cytochrome-c-L-lysine N6-methyltransferase (No1)
   0.0073099 prot_W0TAE4 + pmet_r_0731 -> protein N6,N6,N6-trimethyl-L-lysine + S-adenosyl-L-homocysteine  (cytoplasm)
   Genes: DOT1

19. S-adenosyl-L-methionine:cytochrome-c-L-lysine N6-methyltransferase (No2)
   0.0073099 prot_W0TF85 + pmet_r_0731 -> protein N6,N6,N6-trimethyl-L-lysine + S-adenosyl-L-homocysteine  (cytoplasm)
   Genes: GCD11

20. S-adenosyl-L-methionine:cytochrome-c-L-lysine N6-methyltransferase (No3)
   0.0073099 prot_W0TEP4 + pmet_r_0731 -> protein N6,N6,N6-trimethyl-L-lysine + S-adenosyl-L-homocysteine  (cytoplasm)
   Genes: SET1

21. S-adenosyl-L-methionine:cytochrome-c-L-lysine N6-methyltransferase (No4)
   0.0073099 prot_W0T3M6 + pmet_r_0731 -> protein N6,N6,N6-trimethyl-L-lysine + S-adenosyl-L-homocysteine  (cytoplasm)
   Genes: SET2

22. S-adenosyl-L-methionine:cytochrome-c-L-lysine N6-methyltransferase (reversible) (No2)
   0.0073099 prot_W0TAE4 + pmet_r_0730_REV -> protein N6-methyl-L-lysine + S-adenosyl-L-methionine  (cytoplasm)
   Genes: DOT1

23. S-adenosyl-L-methionine:cytochrome-c-L-lysine N6-methyltransferase (reversible) (No3)
   0.0073099 prot_W0TF85 + pmet_r_0730_REV -> protein N6-methyl-L-lysine + S-adenosyl-L-methionine  (cytoplasm)
   Genes: GCD11

24. S-adenosyl-L-methionine:cytochrome-c-L-lysine N6-methyltransferase (reversible) (No4)
   0.0073099 prot_W0TEP4 + pmet_r_0730_REV -> protein N6-methyl-L-lysine + S-adenosyl-L-methionine  (cytoplasm)
   Genes: SET1

25. S-adenosyl-L-methionine:cytochrome-c-L-lysine N6-methyltransferase (reversible) (No5)
   0.0073099 prot_W0T3M6 + pmet_r_0730_REV -> protein N6-methyl-L-lysine + S-adenosyl-L-methionine  (cytoplasm)
   Genes: SET2

26. S-adenosyl-L-methionine:cytochrome-c-L-lysine N6-methyltransferase (reversible) (No6)
   0.0011111 prot_W0T500 + pmet_r_0730_REV -> protein N6-methyl-L-lysine + S-adenosyl-L-methionine  (cytoplasm)
   Genes: SET5

27. S-adenosyl-L-methionine:cytochrome-c-L-lysine N6-methyltransferase (reversible) (No7)
   0.0073099 prot_W0T8J7 + pmet_r_0730_REV -> protein N6-methyl-L-lysine + S-adenosyl-L-methionine  (cytoplasm)
   Genes: SET6

28. S-adenosyl-L-methionine:cytochrome-c-L-lysine N6-methyltransferase (No2)
   0.0073099 prot_W0TAE4 + pmet_r_0730 -> H+ + protein N6,N6-dimethyl-L-lysine + S-adenosyl-L-homocysteine  (cytoplasm)
   Genes: DOT1

29. S-adenosyl-L-methionine:cytochrome-c-L-lysine N6-methyltransferase (No3)
   0.0073099 prot_W0TF85 + pmet_r_0730 -> H+ + protein N6,N6-dimethyl-L-lysine + S-adenosyl-L-homocysteine  (cytoplasm)
   Genes: GCD11

30. S-adenosyl-L-methionine:cytochrome-c-L-lysine N6-methyltransferase (No4)
   0.0073099 prot_W0TEP4 + pmet_r_0730 -> H+ + protein N6,N6-dimethyl-L-lysine + S-adenosyl-L-homocysteine  (cytoplasm)
   Genes: SET1

31. S-adenosyl-L-methionine:cytochrome-c-L-lysine N6-methyltransferase (No5)
   0.0073099 prot_W0T3M6 + pmet_r_0730 -> H+ + protein N6,N6-dimethyl-L-lysine + S-adenosyl-L-homocysteine  (cytoplasm)
   Genes: SET2

32. S-adenosyl-L-methionine:cytochrome-c-L-lysine N6-methyltransferase (No6)
   3.9683e-05 prot_W0T500 + pmet_r_0730 -> H+ + protein N6,N6-dimethyl-L-lysine + S-adenosyl-L-homocysteine  (cytoplasm)
   Genes: SET5

33. S-adenosyl-L-methionine:cytochrome-c-L-lysine N6-methyltransferase (No7)
   0.0073099 prot_W0T8J7 + pmet_r_0730 -> H+ + protein N6,N6-dimethyl-L-lysine + S-adenosyl-L-homocysteine  (cytoplasm)
   Genes: SET6

34. protein lysine[c]+S-adenosyl-L-methionine[c]<=>protein N6-methyl-L-lysine[c]+S-adenosyl-L-homocysteine[c] (reversible) (No2)
   0.0073099 prot_W0TAE4 + pmet_r_0729_REV -> protein lysine + S-adenosyl-L-methionine  (cytoplasm)
   Genes: DOT1

35. protein lysine[c]+S-adenosyl-L-methionine[c]<=>protein N6-methyl-L-lysine[c]+S-adenosyl-L-homocysteine[c] (reversible) (No3)
   0.0073099 prot_W0TF85 + pmet_r_0729_REV -> protein lysine + S-adenosyl-L-methionine  (cytoplasm)
   Genes: GCD11

36. protein lysine[c]+S-adenosyl-L-methionine[c]<=>protein N6-methyl-L-lysine[c]+S-adenosyl-L-homocysteine[c] (reversible) (No4)
   0.0073099 prot_W0TEP4 + pmet_r_0729_REV -> protein lysine + S-adenosyl-L-methionine  (cytoplasm)
   Genes: SET1

37. protein lysine[c]+S-adenosyl-L-methionine[c]<=>protein N6-methyl-L-lysine[c]+S-adenosyl-L-homocysteine[c] (reversible) (No5)
   0.0073099 prot_W0T3M6 + pmet_r_0729_REV -> protein lysine + S-adenosyl-L-methionine  (cytoplasm)
   Genes: SET2

38. protein lysine[c]+S-adenosyl-L-methionine[c]<=>protein N6-methyl-L-lysine[c]+S-adenosyl-L-homocysteine[c] (reversible) (No6)
   0.0011111 prot_W0T500 + pmet_r_0729_REV -> protein lysine + S-adenosyl-L-methionine  (cytoplasm)
   Genes: SET5

39. protein lysine[c]+S-adenosyl-L-methionine[c]<=>protein N6-methyl-L-lysine[c]+S-adenosyl-L-homocysteine[c] (reversible) (No7)
   0.0073099 prot_W0T8J7 + pmet_r_0729_REV -> protein lysine + S-adenosyl-L-methionine  (cytoplasm)
   Genes: SET6

40. protein lysine[c]+S-adenosyl-L-methionine[c]<=>protein N6-methyl-L-lysine[c]+S-adenosyl-L-homocysteine[c] (No2)
   pmet_r_0729 + 0.0073099 prot_W0TAE4 -> H+ + protein N6-methyl-L-lysine + S-adenosyl-L-homocysteine  (cytoplasm)
   Genes: DOT1

41. protein lysine[c]+S-adenosyl-L-methionine[c]<=>protein N6-methyl-L-lysine[c]+S-adenosyl-L-homocysteine[c] (No3)
   pmet_r_0729 + 0.0073099 prot_W0TF85 -> H+ + protein N6-methyl-L-lysine + S-adenosyl-L-homocysteine  (cytoplasm)
   Genes: GCD11

42. protein lysine[c]+S-adenosyl-L-methionine[c]<=>protein N6-methyl-L-lysine[c]+S-adenosyl-L-homocysteine[c] (No4)
   pmet_r_0729 + 0.0073099 prot_W0TEP4 -> H+ + protein N6-methyl-L-lysine + S-adenosyl-L-homocysteine  (cytoplasm)
   Genes: SET1

43. protein lysine[c]+S-adenosyl-L-methionine[c]<=>protein N6-methyl-L-lysine[c]+S-adenosyl-L-homocysteine[c] (No5)
   pmet_r_0729 + 0.0073099 prot_W0T3M6 -> H+ + protein N6-methyl-L-lysine + S-adenosyl-L-homocysteine  (cytoplasm)
   Genes: SET2

44. protein lysine[c]+S-adenosyl-L-methionine[c]<=>protein N6-methyl-L-lysine[c]+S-adenosyl-L-homocysteine[c] (No6)
   pmet_r_0729 + 3.9683e-05 prot_W0T500 -> H+ + protein N6-methyl-L-lysine + S-adenosyl-L-homocysteine  (cytoplasm)
   Genes: SET5

45. protein lysine[c]+S-adenosyl-L-methionine[c]<=>protein N6-methyl-L-lysine[c]+S-adenosyl-L-homocysteine[c] (No7)
   pmet_r_0729 + 0.0073099 prot_W0T8J7 -> H+ + protein N6-methyl-L-lysine + S-adenosyl-L-homocysteine  (cytoplasm)
   Genes: SET6

Genes: KLMA_10537, KGD1, KGD2, LYS2, CTM1, DOT1, GCD11, SET1, SET2, SET5, SET6